Pathway: Biosynthesis of cofactors - Nocardioides bizhenqiangii
KEGG pathway nbi01240
Organism: Nocardioides bizhenqiangii (Prokaryotes > Bacteria > Actinomycetota > Nocardioides)
Derived from the reference map by orthology, which does not show that the pathway is active here.
Only part of this genome's gene assignments is listed here.
Class: Pathway map

Heme biosynthesis, bacteria, glutamyl-tRNA => coproporphyrin III => heme (module M00926, complete in this genome)
(1) L-Glutamyl-tRNA(Glu) => (S)-4-Amino-5-oxopentanoate. L-Glutamyl-tRNA(Glu) + NADPH + H+ <=> (S)-4-Amino-5-oxopentanoate + tRNA(Glu) + NADP+ (R04109, EC 1.2.1.70). Catalysed by glutamyl-tRNA reductase: SHK19_01745.
(2) (S)-4-Amino-5-oxopentanoate => 5-Aminolevulinate. 5-Aminolevulinate <=> (S)-4-Amino-5-oxopentanoate (R02272, EC 5.4.3.8). Catalysed by glutamate-1-semialdehyde 2,1-aminomutase: hemL (SHK19_01770), SHK19_15565, SHK19_15575.
(3) 5-Aminolevulinate => Porphobilinogen. 2 5-Aminolevulinate <=> Porphobilinogen + 2 H2O (R00036, EC 4.2.1.24). Catalysed by porphobilinogen synthase: hemB (SHK19_01760).
(4) Porphobilinogen => Hydroxymethylbilane. 4 Porphobilinogen + H2O <=> Hydroxymethylbilane + 4 Ammonia (R00084, EC 2.5.1.61). Catalysed by hydroxymethylbilane synthase: hemC (SHK19_01750).
(5) Hydroxymethylbilane => Uroporphyrinogen III. Hydroxymethylbilane <=> Uroporphyrinogen III + H2O (R03165, EC 4.2.1.75). Catalysed by uroporphyrinogen-III synthase: SHK19_00885; uroporphyrinogen III methyltransferase / synthase: SHK19_01755.
(6) Uroporphyrinogen III => Coproporphyrinogen III. Uroporphyrinogen III <=> Coproporphyrinogen III + 4 CO2 (R03197, EC 4.1.1.37). Catalysed by uroporphyrinogen decarboxylase: hemE (SHK19_03875).
(7) Coproporphyrinogen III => Coproporphyrin III. Coproporphyrinogen III + 3 Oxygen <=> Coproporphyrin III + 3 Hydrogen peroxide (R04178, EC 1.3.3.15). Catalysed by protoporphyrinogen/coproporphyrinogen III oxidase: SHK19_03885.
(8) Coproporphyrin III => Fe-coproporphyrin III. Fe-coproporphyrin III + 2 H+ <=> Coproporphyrin III + Fe2+ (R11329, EC 4.99.1.9). Catalysed by protoporphyrin/coproporphyrin ferrochelatase: SHK19_13175.
(9) Fe-coproporphyrin III => Heme. Fe-coproporphyrin III + 2 Hydrogen peroxide <=> Heme + 2 CO2 + 4 H2O (R11522, EC 1.3.98.5). Catalysed by hydrogen peroxide-dependent heme synthase: hemQ (SHK19_03905).

Siroheme biosynthesis, glutamyl-tRNA => siroheme (module M00846, complete in this genome)
(1) L-Glutamyl-tRNA(Glu) => (S)-4-Amino-5-oxopentanoate. Reaction R04109 (SHK19_01745), as in step 1 of module M00926.
(2) (S)-4-Amino-5-oxopentanoate => 5-Aminolevulinate. Reaction R02272 (hemL, SHK19_15565, SHK19_15575), as in step 2 of module M00926.
(3) 5-Aminolevulinate => Porphobilinogen. Reaction R00036 (hemB), as in step 3 of module M00926.
(4) Porphobilinogen => Hydroxymethylbilane. Reaction R00084 (hemC), as in step 4 of module M00926.
(5) Hydroxymethylbilane => Uroporphyrinogen III. Reaction R03165 (SHK19_00885, SHK19_01755), as in step 5 of module M00926.
(6) Uroporphyrinogen III => Precorrin 2. 2 S-Adenosyl-L-methionine + Uroporphyrinogen III <=> 2 S-Adenosyl-L-homocysteine + Precorrin 2 (R03194, EC 2.1.1.107). Catalysed by uroporphyrin-III C-methyltransferase / precorrin-2 dehydrogenase / sirohydrochlorin ferrochelatase: cobA (SHK19_11670); uroporphyrinogen III methyltransferase / synthase: SHK19_01755.
(7) Precorrin 2 => Sirohydrochlorin. Precorrin 2 + NAD+ <=> Sirohydrochlorin + NADH + H+ (R03947, EC 1.3.1.76). Catalysed by uroporphyrin-III C-methyltransferase / precorrin-2 dehydrogenase / sirohydrochlorin ferrochelatase: cobA.
(8) Sirohydrochlorin => Siroheme. Siroheme + 2 H+ <=> Fe2+ + Sirohydrochlorin (R02864, EC 4.99.1.4). Catalysed by uroporphyrin-III C-methyltransferase / precorrin-2 dehydrogenase / sirohydrochlorin ferrochelatase: cobA.

Tetrahydrofolate biosynthesis, GTP => THF (module M00126, complete in this genome)
(1) GTP => Formamidopyrimidine nucleoside triphosphate. GTP + H2O <=> Formamidopyrimidine nucleoside triphosphate (R00428, EC 3.5.4.16). Catalysed by GTP cyclohydrolase IA: folE (SHK19_01475), folE (SHK19_02655).
(2) Formamidopyrimidine nucleoside triphosphate => 2,5-Diaminopyrimidine nucleoside triphosphate. Formamidopyrimidine nucleoside triphosphate + H2O <=> 2,5-Diaminopyrimidine nucleoside triphosphate + Formate (R05046, EC 3.5.4.16). Catalysed by GTP cyclohydrolase IA: folE.
(3) 2,5-Diaminopyrimidine nucleoside triphosphate <=> 2,5-Diamino-6-(5'-triphosphoryl-3',4'-trihydroxy-2'-oxopentyl)-amino-4-oxopyrimidine (R05048, EC 3.5.4.16). Catalysed by GTP cyclohydrolase IA: folE.
(4) 2,5-Diamino-6-(5'-triphosphoryl-3',4'-trihydroxy-2'-oxopentyl)-amino-4-oxopyrimidine => 7,8-Dihydroneopterin 3'-triphosphate. 7,8-Dihydroneopterin 3'-triphosphate + H2O <=> 2,5-Diamino-6-(5'-triphosphoryl-3',4'-trihydroxy-2'-oxopentyl)-amino-4-oxopyrimidine (R04639, EC 3.5.4.16). Catalysed by GTP cyclohydrolase IA: folE.
(5) 7,8-Dihydroneopterin 3'-triphosphate => Dihydroneopterin phosphate. Reaction R04638.
(6) Dihydroneopterin phosphate => 7,8-Dihydroneopterin. Reaction R04621.
- Alternative to steps 5-6: 7,8-Dihydroneopterin 3'-triphosphate => 7,8-Dihydroneopterin. 7,8-Dihydroneopterin 3'-triphosphate + 3 H2O <=> 7,8-Dihydroneopterin + 3 Orthophosphate (R04620, EC 3.1.3.1). Catalysed by alkaline phosphatase D: SHK19_03230, SHK19_06595, SHK19_08115.
(7) 7,8-Dihydroneopterin => 6-(Hydroxymethyl)-7,8-dihydropterin. 7,8-Dihydroneopterin <=> Glycolaldehyde + 6-(Hydroxymethyl)-7,8-dihydropterin (R03504, EC 4.1.2.25). Catalysed by 7,8-dihydroneopterin aldolase/epimerase/oxygenase: folB (SHK19_01485).
(8) 6-(Hydroxymethyl)-7,8-dihydropterin => 6-Hydroxymethyl-7,8-dihydropterin diphosphate. ATP + 6-(Hydroxymethyl)-7,8-dihydropterin <=> AMP + 6-Hydroxymethyl-7,8-dihydropterin diphosphate (R03503, EC 2.7.6.3). Catalysed by 2-amino-4-hydroxy-6-hydroxymethyldihydropteridine diphosphokinase: folK (SHK19_01490).
(9) From the product of step 7: 6-(Hydroxymethyl)-7,8-dihydropterin => Dihydropteroate. 6-(Hydroxymethyl)-7,8-dihydropterin + 4-Aminobenzoate <=> Dihydropteroate + H2O (R03066, EC 2.5.1.15). Catalysed by dihydropteroate synthase: folP (SHK19_01480), folP (SHK19_05075), folP (SHK19_18300).
(10) From the product of step 8: 6-Hydroxymethyl-7,8-dihydropterin diphosphate => Dihydropteroate. 6-Hydroxymethyl-7,8-dihydropterin diphosphate + 4-Aminobenzoate <=> Diphosphate + Dihydropteroate (R03067, EC 2.5.1.15). Catalysed by dihydropteroate synthase: folP.
(11) Dihydropteroate => Dihydrofolate. ATP + Dihydropteroate + L-Glutamate <=> ADP + Orthophosphate + Dihydrofolate (R02237, EC 6.3.2.12, 6.3.2.17). Catalysed by dihydrofolate synthase / folylpolyglutamate synthase: SHK19_05085, SHK19_06055.
(12) Dihydrofolate <=> Tetrahydrofolate. Tetrahydrofolate + NAD+ <=> Dihydrofolate + NADH + H+ (R00936, EC 1.5.1.3). Catalysed by dihydrofolate reductase: SHK19_09665. Alternatively: Tetrahydrofolate + NADP+ <=> Dihydrofolate + NADPH + H+ (R00939, EC 1.5.1.3). Catalysed by dihydrofolate reductase: SHK19_09665.

NAD biosynthesis, aspartate => quinolinate => NAD (module M00115, complete in this genome)
(1) L-Aspartate => Iminoaspartate. L-Aspartate + Oxygen <=> Iminoaspartate + Hydrogen peroxide (R00481, EC 1.4.3.16). Catalysed by L-aspartate oxidase: SHK19_01545.
(2) Iminoaspartate => Quinolinate. Quinolinate + 2 H2O + Orthophosphate <=> Iminoaspartate + Glycerone phosphate (R04292, EC 2.5.1.72). Catalysed by quinolinate synthase: nadA (SHK19_14115).
(3) Quinolinate => Nicotinate D-ribonucleotide. Nicotinate D-ribonucleotide + Diphosphate + CO2 <=> Quinolinate + 5-Phospho-alpha-D-ribose 1-diphosphate (R03348, EC 2.4.2.19). Catalysed by nicotinate-nucleotide pyrophosphorylase (carboxylating): nadC (SHK19_01550).
(4) Nicotinate D-ribonucleotide => Deamino-NAD+. ATP + Nicotinate D-ribonucleotide <=> Diphosphate + Deamino-NAD+ (R03005, EC 2.7.7.18). Catalysed by nicotinate-nucleotide adenylyltransferase: nadD (SHK19_08010).
(5) Deamino-NAD+ => NAD+. ATP + Deamino-NAD+ + Ammonia <=> AMP + Diphosphate + NAD+ (R00189, EC 6.3.1.5). Catalysed by NAD+ synthase: nadE (SHK19_09350). Alternatively: ATP + Deamino-NAD+ + L-Glutamine + H2O <=> AMP + Diphosphate + NAD+ + L-Glutamate (R00257, EC 6.3.5.1). Catalysed by NAD+ synthase (glutamine-hydrolysing): SHK19_09220.

Pyrimidine ribonucleotide biosynthesis, UMP => UDP/UTP,CDP/CTP (module M00052, complete in this genome)
(1) UMP <=> UDP. ATP + UMP <=> ADP + UDP (R00158, EC 2.7.4.22). Catalysed by uridylate kinase: pyrH (SHK19_07805).
(2) UDP <=> UTP. ATP + UDP <=> ADP + UTP (R00156, EC 2.7.4.6). Catalysed by nucleoside-diphosphate kinase: ndk (SHK19_15950).
(3) UTP => CTP. ATP + UTP + Ammonia <=> ADP + Orthophosphate + CTP (R00571, EC 6.3.4.2). Catalysed by CTP synthase: SHK19_10800. Alternatively: ATP + UTP + L-Glutamine + H2O <=> ADP + Orthophosphate + CTP + L-Glutamate (R00573, EC 6.3.4.2). Catalysed by CTP synthase: SHK19_10800.
(4) CTP <=> CDP. ATP + CDP <=> ADP + CTP (R00570, EC 2.7.4.6). Catalysed by nucleoside-diphosphate kinase: ndk.

Coenzyme A biosynthesis, pantothenate => CoA (module M00120, complete in this genome)
(1) Pantothenate => D-4'-Phosphopantothenate. ATP + Pantothenate <=> ADP + D-4'-Phosphopantothenate (R03018, EC 2.7.1.33). Catalysed by type I pantothenate kinase: coaA (SHK19_17565); type III pantothenate kinase: SHK19_01555.
(2) D-4'-Phosphopantothenate => (R)-4'-Phosphopantothenoyl-L-cysteine. CTP + D-4'-Phosphopantothenate + L-Cysteine <=> CMP + Diphosphate + (R)-4'-Phosphopantothenoyl-L-cysteine (R04231, EC 6.3.2.5). Catalysed by phosphopantothenoylcysteine decarboxylase / phosphopantothenate---cysteine ligase: coaBC (SHK19_10530).
(3) (R)-4'-Phosphopantothenoyl-L-cysteine => Pantetheine 4'-phosphate. (R)-4'-Phosphopantothenoyl-L-cysteine <=> Pantetheine 4'-phosphate + CO2 (R03269, EC 4.1.1.36). Catalysed by phosphopantothenoylcysteine decarboxylase / phosphopantothenate---cysteine ligase: coaBC.
(4) Pantetheine 4'-phosphate => Dephospho-CoA. ATP + Pantetheine 4'-phosphate <=> Diphosphate + Dephospho-CoA (R03035, EC 2.7.7.3). Catalysed by pantetheine-phosphate adenylyltransferase: coaD (SHK19_07500).
(5) Dephospho-CoA => CoA. ATP + Dephospho-CoA <=> ADP + CoA (R00130, EC 2.7.1.24). Catalysed by dephospho-CoA kinase: coaE (SHK19_13250).

Biotin biosynthesis, pimeloyl-ACP/CoA => biotin (module M00123, complete in this genome)
(1) Pimeloyl-[acyl-carrier protein] => 8-Amino-7-oxononanoate. Pimeloyl-[acyl-carrier protein] + L-Alanine <=> 8-Amino-7-oxononanoate + Acyl-carrier protein + CO2 (R10124, EC 2.3.1.47). Catalysed by 8-amino-7-oxononanoate synthase: SHK19_07085.
(2) New starting compound: Pimeloyl-CoA => 8-Amino-7-oxononanoate. Pimeloyl-CoA + L-Alanine <=> 8-Amino-7-oxononanoate + CoA + CO2 (R03210, EC 2.3.1.47). Catalysed by 8-amino-7-oxononanoate synthase: SHK19_07085.
(3) 8-Amino-7-oxononanoate => 7,8-Diaminononanoate. S-Adenosyl-L-methionine + 8-Amino-7-oxononanoate <=> S-Adenosyl-4-methylthio-2-oxobutanoate + 7,8-Diaminononanoate (R03231, EC 2.6.1.62). Catalysed by adenosylmethionine---8-amino-7-oxononanoate aminotransferase: SHK19_07090.
(4) 7,8-Diaminononanoate => Dethiobiotin. ATP + 7,8-Diaminononanoate + CO2 <=> ADP + Orthophosphate + Dethiobiotin (R03182, EC 6.3.3.3). Catalysed by dethiobiotin synthetase: bioD (SHK19_07080).
(5) Dethiobiotin => Biotin. Dethiobiotin + Sulfur donor + 2 S-Adenosyl-L-methionine + 2 e- + 2 H+ <=> Biotin + 2 L-Methionine + 2 5'-Deoxyadenosine (R01078, EC 2.8.1.6). Catalysed by biotin synthase: bioB (SHK19_07095).

Adenine ribonucleotide biosynthesis, IMP => ADP,ATP (module M00049, complete in this genome)
(1) IMP => N6-(1,2-Dicarboxyethyl)-AMP. GTP + IMP + L-Aspartate <=> GDP + Orthophosphate + N6-(1,2-Dicarboxyethyl)-AMP (R01135, EC 6.3.4.4). Catalysed by adenylosuccinate synthase: SHK19_19210.
(2) N6-(1,2-Dicarboxyethyl)-AMP => AMP. N6-(1,2-Dicarboxyethyl)-AMP <=> Fumarate + AMP (R01083, EC 4.3.2.2). Catalysed by adenylosuccinate lyase: purB (SHK19_19190).
(3) AMP => ADP. ATP + AMP <=> 2 ADP (R00127, EC 2.7.4.3). Catalysed by adenylate kinase: SHK19_04285.
(4) ADP => ATP. ATP + NDP <=> ADP + Nucleoside triphosphate (R00331, EC 2.7.4.6). Catalysed by nucleoside-diphosphate kinase: ndk.

Lipoic acid biosynthesis, plants and bacteria, octanoyl-ACP => dihydrolipoyl-E2/H (module M00881, complete in this genome)
(1) Octanoyl-[acp] => [Lipoyl-carrier protein E2]-N6-octanoyl-L-lysine. Octanoyl-[acp] + Lipoyl-carrier protein E2 <=> [Lipoyl-carrier protein E2]-N6-octanoyl-L-lysine + Acyl-carrier protein (R12427, EC 2.3.1.181). Catalysed by lipoyl(octanoyl) transferase: lipB (SHK19_09615).
(2) [Lipoyl-carrier protein E2]-N6-octanoyl-L-lysine => Enzyme N6-(dihydrolipoyl)lysine. [Lipoyl-carrier protein E2]-N6-octanoyl-L-lysine + [Fe-S] cluster scaffold protein carrying a [4Fe-4S]2+ cluster + 2 S-Adenosyl-L-methionine + 2 Reduced [2Fe-2S] ferredoxin + 8 H+ <=> Enzyme N6-(dihydrolipoyl)lysine + [Fe-S] cluster scaffold protein + 2 Hydrogen sulfide + 4 Fe2+ + 2 L-Methionine + 2 5'-Deoxyadenosine + 2 Oxidized [2Fe-2S] ferredoxin (R12423, EC 2.8.1.8). Catalysed by lipoyl synthase: lipA (SHK19_09595).
(3) From the substrate of step 1: Octanoyl-[acp] => [Glycine cleavage system H]-N6-octanoyl-L-lysine. Octanoyl-[acp] + Glycine cleavage system H <=> [Glycine cleavage system H]-N6-octanoyl-L-lysine + Acyl-carrier protein (R12428, EC 2.3.1.181). Catalysed by lipoyl(octanoyl) transferase: lipB.
(4) [Glycine cleavage system H]-N6-octanoyl-L-lysine => Dihydrolipoylprotein. [Glycine cleavage system H]-N6-octanoyl-L-lysine + [Fe-S] cluster scaffold protein carrying a [4Fe-4S]2+ cluster + 2 S-Adenosyl-L-methionine + 2 Reduced [2Fe-2S] ferredoxin + 8 H+ <=> Dihydrolipoylprotein + [Fe-S] cluster scaffold protein + 2 Hydrogen sulfide + 4 Fe2+ + 2 L-Methionine + 2 5'-Deoxyadenosine + 2 Oxidized [2Fe-2S] ferredoxin (R12424, EC 2.8.1.8). Catalysed by lipoyl synthase: lipA.

Glutathione biosynthesis, glutamate => glutathione (module M00118, complete in this genome)
(1) L-Glutamate => gamma-L-Glutamyl-L-cysteine. ATP + L-Glutamate + L-Cysteine <=> ADP + Orthophosphate + gamma-L-Glutamyl-L-cysteine (R00894, EC 6.3.2.2). Catalysed by glutamate---cysteine ligase: SHK19_14850.
(2) gamma-L-Glutamyl-L-cysteine => Glutathione. ATP + gamma-L-Glutamyl-L-cysteine + Glycine <=> ADP + Orthophosphate + Glutathione (R00497, EC 6.3.2.3). Catalysed by glutathione synthase: SHK19_14855.

Heme biosynthesis, plants and bacteria, glutamate => heme (module M00121, partly present)
(1) L-Glutamate => L-Glutamyl-tRNA(Glu). tRNA(Glu) + L-Glutamate + ATP <=> L-Glutamyl-tRNA(Glu) + Diphosphate + AMP (R05578, EC 6.1.1.17). Catalysed by glutamyl-tRNA synthetase: gltX (SHK19_07140).
(2) L-Glutamyl-tRNA(Glu) => (S)-4-Amino-5-oxopentanoate. Reaction R04109 (SHK19_01745), as in step 1 of module M00926.
(3) (S)-4-Amino-5-oxopentanoate => 5-Aminolevulinate. Reaction R02272 (hemL, SHK19_15565, SHK19_15575), as in step 2 of module M00926.
(4) 5-Aminolevulinate => Porphobilinogen. Reaction R00036 (hemB), as in step 3 of module M00926.
(5) Porphobilinogen => Hydroxymethylbilane. Reaction R00084 (hemC), as in step 4 of module M00926.
(6) Hydroxymethylbilane => Uroporphyrinogen III. Reaction R03165 (SHK19_00885, SHK19_01755), as in step 5 of module M00926.
(7) Uroporphyrinogen III => Coproporphyrinogen III. Reaction R03197 (hemE), as in step 6 of module M00926.
(8) Coproporphyrinogen III => Protoporphyrinogen IX. Reaction R03220 or R06895.
(9) Protoporphyrinogen IX => Protoporphyrin. Protoporphyrinogen IX + 3 Oxygen <=> Protoporphyrin + 3 Hydrogen peroxide (R03222, EC 1.3.3.4). Catalysed by protoporphyrinogen/coproporphyrinogen III oxidase: SHK19_03885.
(10) Protoporphyrin => Heme. Protoporphyrin + Fe2+ <=> Heme + 2 H+ (R00310, EC 4.98.1.1). Catalysed by protoporphyrin/coproporphyrin ferrochelatase: SHK19_13175.

Riboflavin biosynthesis, plants and bacteria, GTP => riboflavin/FMN/FAD (module M00125, partly present)
(1) GTP => 2,5-Diamino-6-(5-phospho-D-ribosylamino)pyrimidin-4(3H)-one. GTP + 4 H2O <=> Formate + 2,5-Diamino-6-(5-phospho-D-ribosylamino)pyrimidin-4(3H)-one + 2 Orthophosphate (R00425, EC 3.5.4.25). Catalysed by GTP cyclohydrolase II: ribA (SHK19_00750); 3,4-dihydroxy 2-butanone 4-phosphate synthase / GTP cyclohydrolase II: SHK19_10595.
(2) 2,5-Diamino-6-(5-phospho-D-ribosylamino)pyrimidin-4(3H)-one => 5-Amino-6-(5'-phosphoribosylamino)uracil. 2,5-Diamino-6-(5-phospho-D-ribosylamino)pyrimidin-4(3H)-one + H2O <=> 5-Amino-6-(5'-phosphoribosylamino)uracil + Ammonia (R03459, EC 3.5.4.26). Catalysed by diaminohydroxyphosphoribosylaminopyrimidine deaminase / 5-amino-6-(5-phosphoribosylamino)uracil reductase: ribD (SHK19_10585).
(3) 5-Amino-6-(5'-phosphoribosylamino)uracil => 5-Amino-6-(5'-phospho-D-ribitylamino)uracil. 5-Amino-6-(5'-phospho-D-ribitylamino)uracil + NADP+ <=> 5-Amino-6-(5'-phosphoribosylamino)uracil + NADPH + H+ (R03458, EC 1.1.1.193). Catalysed by diaminohydroxyphosphoribosylaminopyrimidine deaminase / 5-amino-6-(5-phosphoribosylamino)uracil reductase: ribD.
(4) 5-Amino-6-(5'-phospho-D-ribitylamino)uracil => 5-Amino-6-(1-D-ribitylamino)uracil. Reaction R07280.
(5) New starting compound: D-Ribulose 5-phosphate => L-3,4-Dihydroxybutan-2-one 4-phosphate. D-Ribulose 5-phosphate <=> L-3,4-Dihydroxybutan-2-one 4-phosphate + Formate (R07281, EC 4.1.99.12). Catalysed by 3,4-dihydroxy 2-butanone 4-phosphate synthase / GTP cyclohydrolase II: SHK19_10595.
(6) 5-Amino-6-(1-D-ribitylamino)uracil + L-3,4-Dihydroxybutan-2-one 4-phosphate => 6,7-Dimethyl-8-(D-ribityl)lumazine. 5-Amino-6-(1-D-ribitylamino)uracil + L-3,4-Dihydroxybutan-2-one 4-phosphate <=> 6,7-Dimethyl-8-(D-ribityl)lumazine + 2 H2O + Orthophosphate (R04457, EC 2.5.1.78). Catalysed by 6,7-dimethyl-8-ribityllumazine synthase: ribH (SHK19_10600).
(7) 6,7-Dimethyl-8-(D-ribityl)lumazine => Riboflavin. 2 6,7-Dimethyl-8-(D-ribityl)lumazine <=> Riboflavin + 5-Amino-6-(1-D-ribitylamino)uracil (R00066, EC 2.5.1.9). Catalysed by riboflavin synthase: SHK19_10590.
(8) Riboflavin => FMN. ATP + Riboflavin <=> ADP + FMN (R00549, EC 2.7.1.26). Catalysed by riboflavin kinase / FMN adenylyltransferase: SHK19_14260.
(9) FMN => FAD. ATP + FMN <=> Diphosphate + FAD (R00161, EC 2.7.7.2). Catalysed by riboflavin kinase / FMN adenylyltransferase: SHK19_14260.

Cobalamin biosynthesis, cobyrinate a,c-diamide => cobalamin (module M00122, partly present)
(1) Cob(II)yrinate a,c diamide => Adenosyl cobyrinate a,c diamide. 2 ATP + 2 Cob(II)yrinate a,c diamide + [Reduced NADPH---hemoprotein reductase] <=> 2 Triphosphate + 2 Adenosyl cobyrinate a,c diamide + [Oxidized NADPH---hemoprotein reductase] (R12184, EC 2.5.1.17). Catalysed by cob(I)alamin adenosyltransferase: SHK19_14545.
(2) Adenosyl cobyrinate a,c diamide => Adenosyl cobyrinate hexaamide. Reaction R05225.
(3) Adenosyl cobyrinate hexaamide => Adenosyl cobinamide. Reaction R07302.
(4) Adenosyl cobinamide => Adenosyl cobinamide phosphate. Adenosyl cobinamide + ATP <=> Adenosyl cobinamide phosphate + ADP (R05221, EC 2.7.1.156). Catalysed by adenosylcobinamide kinase / adenosylcobinamide-phosphate guanylyltransferase: SHK19_08965. Alternatively: Adenosyl cobinamide + GTP <=> Adenosyl cobinamide phosphate + GDP (R06558, EC 2.7.1.156). Catalysed by adenosylcobinamide kinase / adenosylcobinamide-phosphate guanylyltransferase: SHK19_08965.
(5) Adenosyl cobinamide phosphate => Adenosine-GDP-cobinamide. Adenosyl cobinamide phosphate + GTP <=> Adenosine-GDP-cobinamide + Diphosphate (R05222, EC 2.7.7.62). Catalysed by adenosylcobinamide kinase / adenosylcobinamide-phosphate guanylyltransferase: SHK19_08965.
(6) New starting compound: Dimethylbenzimidazole => N1-(5-Phospho-alpha-D-ribosyl)-5,6-dimethylbenzimidazole. Nicotinate D-ribonucleotide + Dimethylbenzimidazole <=> Nicotinate + N1-(5-Phospho-alpha-D-ribosyl)-5,6-dimethylbenzimidazole + H+ (R04148, EC 2.4.2.21). Catalysed by nicotinate-nucleotide--dimethylbenzimidazole phosphoribosyltransferase: cobT (SHK19_08975).
(7) N1-(5-Phospho-alpha-D-ribosyl)-5,6-dimethylbenzimidazole => alpha-Ribazole. N1-(5-Phospho-alpha-D-ribosyl)-5,6-dimethylbenzimidazole + H2O <=> alpha-Ribazole + Orthophosphate (R04594, EC 3.1.3.73). Catalysed by ribonuclease H / adenosylcobalamin/alpha-ribazole phosphatase: SHK19_08945.
(8) Adenosine-GDP-cobinamide + alpha-Ribazole => Cobamide coenzyme. Cobamide coenzyme + GMP <=> Adenosine-GDP-cobinamide + alpha-Ribazole (R05223, EC 2.7.8.26). Catalysed by adenosylcobinamide-GDP ribazoletransferase: SHK19_08970.

De novo pyrimidine biosynthesis, glutamine (+ PRPP) => UMP (module M00051, partly present)
(1) L-Glutamine => Carbamoyl phosphate. 2 ATP + L-Glutamine + HCO3- + H2O <=> 2 ADP + Orthophosphate + L-Glutamate + Carbamoyl phosphate (R00575, EC 6.3.5.5). Catalysed by carbamoyl-phosphate synthase large subunit: carB (SHK19_10495); carbamoyl-phosphate synthase small subunit: carA (SHK19_10490).
(2) Carbamoyl phosphate => N-Carbamoyl-L-aspartate. Carbamoyl phosphate + L-Aspartate <=> Orthophosphate + N-Carbamoyl-L-aspartate (R01397, EC 2.1.3.2). Catalysed by aspartate carbamoyltransferase catalytic subunit: SHK19_10480.
(3) N-Carbamoyl-L-aspartate => (S)-Dihydroorotate. (S)-Dihydroorotate + H2O <=> N-Carbamoyl-L-aspartate (R01993, EC 3.5.2.3). Catalysed by dihydroorotase: SHK19_10485.
(4) (S)-Dihydroorotate => Orotate. (S)-Dihydroorotate + Quinone <=> Orotate + Hydroquinone (R01868, EC 1.3.5.2). Catalysed by dihydroorotate dehydrogenase: SHK19_10500.
(5) Orotate + 5-Phospho-alpha-D-ribose 1-diphosphate => Orotidine 5'-phosphate. Orotidine 5'-phosphate + Diphosphate <=> Orotate + 5-Phospho-alpha-D-ribose 1-diphosphate (R01870, EC 2.4.2.10). Catalysed by orotate phosphoribosyltransferase: pyrE (SHK19_19285).
(6) Orotidine 5'-phosphate => UMP. Orotidine 5'-phosphate <=> UMP + CO2 (R00965, EC 4.1.1.23). Catalysed by orotidine-5'-phosphate decarboxylase: pyrF (SHK19_10505).

Menaquinone biosynthesis, chorismate (+ polyprenyl-PP) => menaquinol (module M00116, partly present)
(1) Chorismate <=> Isochorismate. Reaction R01717.
(2) Isochorismate => 2-Succinyl-5-enolpyruvyl-6-hydroxy-3-cyclohexene-1-carboxylate. Isochorismate + 2-Oxoglutarate <=> 2-Succinyl-5-enolpyruvyl-6-hydroxy-3-cyclohexene-1-carboxylate + CO2 (R08165, EC 2.2.1.9). Catalysed by 2-succinyl-5-enolpyruvyl-6-hydroxy-3-cyclohexene-1-carboxylate synthase: menD (SHK19_01840).
(3) 2-Succinyl-5-enolpyruvyl-6-hydroxy-3-cyclohexene-1-carboxylate => (1R,6R)-6-Hydroxy-2-succinylcyclohexa-2,4-diene-1-carboxylate. Reaction R08166.
(4) (1R,6R)-6-Hydroxy-2-succinylcyclohexa-2,4-diene-1-carboxylate => 2-Succinylbenzoate. 2-Succinylbenzoate + H2O <=> (1R,6R)-6-Hydroxy-2-succinylcyclohexa-2,4-diene-1-carboxylate (R04031, EC 4.2.1.113). Catalysed by o-succinylbenzoate synthase: SHK19_01835.
(5) 2-Succinylbenzoate => 2-Succinylbenzoyl-CoA. ATP + 2-Succinylbenzoate + CoA <=> AMP + Diphosphate + 2-Succinylbenzoyl-CoA (R04030, EC 6.2.1.26). Catalysed by o-succinylbenzoate---CoA ligase: SHK19_01830.
(6) 2-Succinylbenzoyl-CoA => 1,4-Dihydroxy-2-naphthoyl-CoA. 2-Succinylbenzoyl-CoA <=> 1,4-Dihydroxy-2-naphthoyl-CoA + H2O (R07263, EC 4.1.3.36). Catalysed by naphthoate synthase: SHK19_20410.
(7) 1,4-Dihydroxy-2-naphthoyl-CoA => 1,4-Dihydroxy-2-naphthoate. Reaction R07262.
(8) 1,4-Dihydroxy-2-naphthoate + all-trans-Polyprenyl diphosphate => Demethylmenaquinol. all-trans-Polyprenyl diphosphate + 1,4-Dihydroxy-2-naphthoate <=> Demethylmenaquinol + Diphosphate + CO2 (R10757, EC 2.5.1.74). Catalysed by 1,4-dihydroxy-2-naphthoate polyprenyltransferase: SHK19_01815.
(9) Demethylmenaquinol => Menaquinol. Demethylmenaquinol + S-Adenosyl-L-methionine <=> Menaquinol + S-Adenosyl-L-homocysteine (R09736, EC 2.1.1.163). Catalysed by demethylmenaquinone methyltransferase / 2-methoxy-6-polyprenyl-1,4-benzoquinol methylase: SHK19_01905.

NAD biosynthesis, tryptophan => quinolinate => NAD (module M00912, partly present)
(1) L-Tryptophan => L-Formylkynurenine. L-Tryptophan + Oxygen <=> L-Formylkynurenine (R00678, EC 1.13.11.11). Catalysed by tryptophan 2,3-dioxygenase: SHK19_19095.
(2) L-Formylkynurenine => L-Kynurenine. Reaction R01959.
(3) L-Kynurenine => 3-Hydroxy-L-kynurenine. Reaction R01960.
(4) 3-Hydroxy-L-kynurenine => 3-Hydroxyanthranilate. 3-Hydroxy-L-kynurenine + H2O <=> 3-Hydroxyanthranilate + L-Alanine (R02668, EC 3.7.1.3). Catalysed by kynureninase: kynU (SHK19_19090).
(5) 3-Hydroxyanthranilate => 2-Amino-3-carboxymuconate semialdehyde. Reaction R02665.
(6) 2-Amino-3-carboxymuconate semialdehyde => Quinolinate. Quinolinate + H2O <=> 2-Amino-3-carboxymuconate semialdehyde (R04293). Non-enzymatic.
(7) Quinolinate => Nicotinate D-ribonucleotide. Reaction R03348 (nadC), as in step 3 of module M00115.
(8) Nicotinate D-ribonucleotide => Deamino-NAD+. Reaction R03005 (nadD), as in step 4 of module M00115.
(9) Deamino-NAD+ => NAD+. Reaction R00189 (nadE), as in step 5 of module M00115. Alternatively: Reaction R00257 (SHK19_09220), as in step 5 of module M00115.

Pantothenate biosynthesis, valine/L-aspartate => pantothenate (module M00119, partly present)
(1) L-Valine <=> 3-Methyl-2-oxobutanoic acid. L-Valine + 2-Oxoglutarate <=> 3-Methyl-2-oxobutanoic acid + L-Glutamate (R01214, EC 2.6.1.42). Catalysed by branched-chain amino acid aminotransferase: SHK19_07030, SHK19_10215.
(2) 3-Methyl-2-oxobutanoic acid => 2-Dehydropantoate. 5,10-Methylenetetrahydrofolate + 3-Methyl-2-oxobutanoic acid + H2O <=> Tetrahydrofolate + 2-Dehydropantoate (R01226, EC 2.1.2.11). Catalysed by 3-methyl-2-oxobutanoate hydroxymethyltransferase: panB (SHK19_09210).
(3) 2-Dehydropantoate => (R)-Pantoate. Reaction R02472.
(4) New starting compound: L-Aspartate => beta-Alanine. L-Aspartate <=> beta-Alanine + CO2 (R00489, EC 4.1.1.11). Catalysed by aspartate 1-decarboxylase: panD (SHK19_01540).
(5) (R)-Pantoate + beta-Alanine => Pantothenate. ATP + (R)-Pantoate + beta-Alanine <=> AMP + Diphosphate + Pantothenate (R02473, EC 6.3.2.1). Catalysed by pantoate--beta-alanine ligase: panC (SHK19_01535).

Molybdenum cofactor biosynthesis, GTP => molybdenum cofactor (module M00880, partly present)
(1) GTP => (8S)-3',8-Cyclo-7,8-dihydroguanosine 5'-triphosphate. GTP + S-Adenosyl-L-methionine + Reduced acceptor <=> (8S)-3',8-Cyclo-7,8-dihydroguanosine 5'-triphosphate + 5'-Deoxyadenosine + L-Methionine + Acceptor (R09394, EC 4.1.99.22). Catalysed by GTP 3',8-cyclase: moaA (SHK19_11785).
(2) (8S)-3',8-Cyclo-7,8-dihydroguanosine 5'-triphosphate => Precursor Z. (8S)-3',8-Cyclo-7,8-dihydroguanosine 5'-triphosphate + H2O <=> Precursor Z + Diphosphate (R11372, EC 4.6.1.17). Catalysed by cyclic pyranopterin monophosphate synthase: moaC (SHK19_02715).
(3) Precursor Z => Molybdopterin. Precursor Z + 2 Thiocarboxy-[sulfur-carrier protein] <=> Molybdopterin + 2 Sulfur-carrier protein (R09395, EC 2.8.1.12). Catalysed by molybdopterin synthase catalytic subunit: SHK19_15750.
(4) Molybdopterin => Adenylated molybdopterin. Reaction R09726.
(5) Adenylated molybdopterin => Molybdoenzyme molybdenum cofactor. Adenylated molybdopterin + Molybdate <=> Molybdoenzyme molybdenum cofactor + AMP + H2O (R09735, EC 2.10.1.1). Catalysed by molybdopterin molybdotransferase: glp (SHK19_02710), glp (SHK19_07940).

C1-unit interconversion, prokaryotes (module M00140, partly present)
(1) Tetrahydrofolate => 5,10-Methylenetetrahydrofolate. 5,10-Methylenetetrahydrofolate + Glycine + H2O <=> Tetrahydrofolate + L-Serine (R00945, EC 2.1.2.1). Catalysed by glycine hydroxymethyltransferase: glyA (SHK19_05115), SHK19_10040.
(2) 5,10-Methylenetetrahydrofolate <=> 5,10-Methenyltetrahydrofolate. 5,10-Methylenetetrahydrofolate + NADP+ <=> 5,10-Methenyltetrahydrofolate + NADPH (R01220, EC 1.5.1.5). Catalysed by methylenetetrahydrofolate dehydrogenase (NADP+) / methenyltetrahydrofolate cyclohydrolase: SHK19_05070, SHK19_17070.
(3) 5,10-Methenyltetrahydrofolate <=> 10-Formyltetrahydrofolate. 5,10-Methenyltetrahydrofolate + H2O <=> 10-Formyltetrahydrofolate + H+ (R01655, EC 3.5.4.9). Catalysed by methylenetetrahydrofolate dehydrogenase (NADP+) / methenyltetrahydrofolate cyclohydrolase: SHK19_05070, SHK19_17070.
(4) 10-Formyltetrahydrofolate => Tetrahydrofolate. Reaction R00943.

Further reactions
- Malonyl-[acp] methyl ester => 3-Ketoglutaryl-[acp] methyl ester. Malonyl-[acp] methyl ester + Malonyl-[acyl-carrier protein] <=> 3-Ketoglutaryl-[acp] methyl ester + CO2 + Acyl-carrier protein (R10115, EC 2.3.1.179). Catalysed by 3-oxoacyl-[acyl-carrier-protein] synthase II: SHK19_08760.
- 3-Ketoglutaryl-[acp] methyl ester => 3-Hydroxyglutaryl-[acp] methyl ester. 3-Ketoglutaryl-[acp] methyl ester + NADPH + H+ <=> 3-Hydroxyglutaryl-[acp] methyl ester + NADP+ (R10116, EC 1.1.1.100). Catalysed by 3-oxoacyl-[acyl-carrier protein] reductase: fabG (SHK19_05520), fabG (SHK19_11765), SHK19_11795, SHK19_12990, SHK19_18740.
- Glutaryl-[acp] methyl ester => 3-Ketopimeloyl-[acp] methyl ester. Glutaryl-[acp] methyl ester + Malonyl-[acyl-carrier protein] <=> 3-Ketopimeloyl-[acp] methyl ester + CO2 + Acyl-carrier protein (R10119, EC 2.3.1.179). Catalysed by 3-oxoacyl-[acyl-carrier-protein] synthase II: SHK19_08760.
- 3-Ketopimeloyl-[acp] methyl ester => 3-Hydroxypimeloyl-[acp] methyl ester. 3-Ketopimeloyl-[acp] methyl ester + NADPH + H+ <=> 3-Hydroxypimeloyl-[acp] methyl ester + NADP+ (R10120, EC 1.1.1.100). Catalysed by 3-oxoacyl-[acyl-carrier protein] reductase: fabG, SHK19_11795, SHK19_12990, SHK19_18740.
- Thiamin monophosphate => Thiamin diphosphate. ATP + Thiamin monophosphate <=> ADP + Thiamin diphosphate (R00617, EC 2.7.4.16). Catalysed by thiamine-monophosphate kinase: SHK19_07475.
- 2-Methoxy-6-all-trans-polyprenyl-1,4-benzoquinol => 5-Methoxy-2-methyl-3-(all-trans-polyprenyl)benzene-1,4-diol. S-Adenosyl-L-methionine + 2-Methoxy-6-all-trans-polyprenyl-1,4-benzoquinol <=> S-Adenosyl-L-homocysteine + 5-Methoxy-2-methyl-3-(all-trans-polyprenyl)benzene-1,4-diol (R09737, EC 2.1.1.201). Catalysed by demethylmenaquinone methyltransferase / 2-methoxy-6-polyprenyl-1,4-benzoquinol methylase: SHK19_01905.
- D-Fructose 6-phosphate => D-Mannose 6-phosphate. D-Mannose 6-phosphate <=> D-Fructose 6-phosphate (R00772, EC 5.3.1.8). Catalysed by mannose-6-phosphate isomerase: SHK19_18330.
- GDP-mannose <=> GDP-L-galactose (R00889, EC 5.1.3.18). Catalysed by GDP-D-mannose 3', 5'-epimerase: SHK19_18785.
- D-Glucose 1-phosphate => UDP-glucose. UTP + D-Glucose 1-phosphate <=> Diphosphate + UDP-glucose (R00289, EC 2.7.7.9). Catalysed by UTP--glucose-1-phosphate uridylyltransferase: SHK19_02705.
- UDP-glucose => UDP-glucuronate. UDP-glucose + H2O + 2 NAD+ <=> UDP-glucuronate + 2 NADH + 2 H+ (R00286, EC 1.1.1.22). Catalysed by UDPglucose 6-dehydrogenase: SHK19_18360.
- 2-Oxo-3-hydroxy-4-phosphobutanoate <=> O-Phospho-4-hydroxy-L-threonine. O-Phospho-4-hydroxy-L-threonine + 2-Oxoglutarate <=> 2-Oxo-3-hydroxy-4-phosphobutanoate + L-Glutamate (R05085, EC 2.6.1.52). Catalysed by phosphoserine aminotransferase: serC (SHK19_02400).
- Pyridoxine phosphate => Pyridoxal phosphate. Pyridoxine phosphate + Oxygen <=> Hydrogen peroxide + Pyridoxal phosphate (R00278, EC 1.4.3.5). Catalysed by pyridoxamine 5'-phosphate oxidase: pdxH (SHK19_02460).
- (2S)-2-Phospholactate => (2S)-Lactyl-2-diphospho-5'-guanosine. (2S)-2-Phospholactate + GTP <=> (2S)-Lactyl-2-diphospho-5'-guanosine + Diphosphate (R09397, EC 2.7.7.68). Catalysed by 2-phospho-L-lactate/phosphoenolpyruvate guanylyltransferase: cofC (SHK19_07435).
- (2S)-Lactyl-2-diphospho-5'-guanosine + 7,8-Didemethyl-8-hydroxy-5-deazariboflavin => Coenzyme F420-0. 7,8-Didemethyl-8-hydroxy-5-deazariboflavin + (2S)-Lactyl-2-diphospho-5'-guanosine <=> Coenzyme F420-0 + GMP (R09398, EC 2.7.8.28). Catalysed by LPPG:FO 2-phospho-L-lactate transferase: cofD (SHK19_16045).
- 6-Amino-6-deoxyfutalosine => Futalosine. 6-Amino-6-deoxyfutalosine + H2O <=> Futalosine + Ammonia (R10695, EC 3.5.4.40). Catalysed by aminodeoxyfutalosine deaminase: SHK19_05835.
- (2R)-O-Phospho-3-sulfolactate => (2R)-3-Sulfolactate. (2R)-O-Phospho-3-sulfolactate + H2O <=> (2R)-3-Sulfolactate + Orthophosphate (R05789, EC 3.1.3.71). Catalysed by 2-phosphosulfolactate phosphatase: SHK19_21180.
- 3-Aminopropanal => beta-Alanine. 3-Aminopropanal + NAD+ + H2O <=> beta-Alanine + NADH + H+ (R00904, EC 1.2.1.3). Catalysed by aldehyde dehydrogenase (NAD+): SHK19_09525, SHK19_12755, SHK19_15115, SHK19_16665, SHK19_17320.
- 8-Amino-7-(carboxyamino)nonanoate => Dethiobiotin. 8-Amino-7-(carboxyamino)nonanoate + ATP <=> Dethiobiotin + ADP + Orthophosphate (R12934, EC 6.3.3.3). Catalysed by dethiobiotin synthetase: bioD.
- D-Ribose 5-phosphate + D-Glyceraldehyde 3-phosphate + L-Glutamine => Pyridoxal phosphate. D-Ribose 5-phosphate + D-Glyceraldehyde 3-phosphate + L-Glutamine <=> Pyridoxal phosphate + L-Glutamate + 3 H2O + Orthophosphate (R10089, EC 4.3.3.6). Catalysed by pyridoxal 5'-phosphate synthase pdxS subunit: pdxS (SHK19_10265); pyridoxal 5'-phosphate synthase pdxT subunit: pdxT (SHK19_10280).
- Chorismate => 4-Amino-4-deoxychorismate. Chorismate + L-Glutamine <=> 4-Amino-4-deoxychorismate + L-Glutamate (R01716, EC 2.6.1.85). Catalysed by para-aminobenzoate synthetase component I: SHK19_00705.
- Phylloquinone => Phylloquinol. Phylloquinone + NADH + H+ <=> Phylloquinol + NAD+ (R03816, EC 1.6.5.2). Catalysed by NAD(P)H dehydrogenase (quinone): SHK19_01875, SHK19_03235.
- Heme => Heme O. Heme + H2O + trans,trans-Farnesyl diphosphate <=> Heme O + Diphosphate (R07411, EC 2.5.1.141). Catalysed by heme o synthase: SHK19_11995.
- Heme O => Heme A. Heme O + H2O + 2 Acceptor <=> Heme A + 2 Reduced acceptor (R07412, EC 1.17.99.9). Catalysed by heme a synthase: SHK19_11990.
- GTP => 7,8-Dihydroneopterin 3'-triphosphate. GTP + H2O <=> 7,8-Dihydroneopterin 3'-triphosphate + Formate (R00424, EC 3.5.4.16). Catalysed by GTP cyclohydrolase IA: folE.
- Menaquinone => Menaquinol. Menaquinone + H+ + NADH <=> Menaquinol + NAD+ (R02964, EC 1.6.5.2). Catalysed by NAD(P)H dehydrogenase (quinone): SHK19_01875, SHK19_03235.
- NAD+ => NADP+. ATP + NAD+ <=> ADP + NADP+ (R00104, EC 2.7.1.23). Catalysed by NAD+ kinase: SHK19_10790.
- Dihydrofolate <=> Folate. Dihydrofolate + NAD+ <=> Folate + NADH + H+ (R02235, EC 1.5.1.3). Catalysed by dihydrofolate reductase: SHK19_09665.
- Folate => Tetrahydrofolate. Tetrahydrofolate + 2 NAD+ <=> Folate + 2 NADH + 2 H+ (R00937, EC 1.5.1.3). Catalysed by dihydrofolate reductase: SHK19_09665.
- Tetrahydrofolate <=> THF-L-glutamate. ATP + Tetrahydrofolate + L-Glutamate <=> ADP + Orthophosphate + THF-L-glutamate (R00942, EC 6.3.2.17). Catalysed by dihydrofolate synthase / folylpolyglutamate synthase: SHK19_05085, SHK19_06055.
- Folate => Tetrahydrofolate. Tetrahydrofolate + 2 NADP+ <=> Folate + 2 NADPH + 2 H+ (R00940, EC 1.5.1.3). Catalysed by dihydrofolate reductase: SHK19_09665.
- Dihydrofolate <=> Folate. Dihydrofolate + NADP+ <=> Folate + NADPH + H+ (R02236, EC 1.5.1.3). Catalysed by dihydrofolate reductase: SHK19_09665.
- Enzyme N6-(dihydrolipoyl)lysine <=> Enzyme N6-(lipoyl)lysine. Enzyme N6-(dihydrolipoyl)lysine + NAD+ <=> Enzyme N6-(lipoyl)lysine + NADH + H+ (R07618, EC 1.8.1.4). Catalysed by dihydrolipoyl dehydrogenase: lpdA (SHK19_09635), lpdA (SHK19_16590).
- Pyridoxal <=> Pyridoxal phosphate. ATP + Pyridoxal <=> ADP + Pyridoxal phosphate (R00174, EC 2.7.1.35). Catalysed by pyridoxine kinase: pdxY (SHK19_03980).
- L-Methionine => S-Adenosyl-L-methionine. Orthophosphate + Diphosphate + S-Adenosyl-L-methionine <=> ATP + L-Methionine + H2O (R00177, EC 2.5.1.6). Catalysed by S-adenosylmethionine synthetase: metK (SHK19_10535).
- Nicotinamide => Nicotinate. Nicotinamide + H2O <=> Nicotinate + Ammonia (R01268, EC 3.5.1.19). Catalysed by nicotinamidase/pyrazinamidase: SHK19_09820.
- Nicotinate => Nicotinate D-ribonucleotide. Nicotinate D-ribonucleotide + Diphosphate + ADP + Orthophosphate <=> Nicotinate + 5-Phospho-alpha-D-ribose 1-diphosphate + ATP + H2O + H+ (R01724, EC 6.3.4.21). Catalysed by nicotinate phosphoribosyltransferase: SHK19_09825.
- Cob(I)alamin => Cobamide coenzyme. ATP + Cob(I)alamin <=> Triphosphate + Cobamide coenzyme (R01492, EC 2.5.1.17). Catalysed by cob(I)alamin adenosyltransferase: SHK19_14545.
- Pyridoxine <=> Pyridoxine phosphate. ATP + Pyridoxine <=> ADP + Pyridoxine phosphate (R01909, EC 2.7.1.35). Catalysed by pyridoxine kinase: pdxY.
- 3-(4-Hydroxyphenyl)pyruvate => Homogentisate. 3-(4-Hydroxyphenyl)pyruvate + Oxygen <=> Homogentisate + CO2 (R02521, EC 1.13.11.27). Catalysed by 4-hydroxyphenylpyruvate dioxygenase: hppD (SHK19_21635).
- L-Cysteine => [Enzyme]-S-sulfanylcysteine. [Enzyme]-cysteine + L-Cysteine <=> [Enzyme]-S-sulfanylcysteine + L-Alanine (R07460, EC 2.8.1.7). Catalysed by cysteine desulfurase: SHK19_06655, SHK19_14075.
- 7,8-Dihydrobiopterin => Tetrahydrobiopterin. Tetrahydrobiopterin + NADP+ <=> 7,8-Dihydrobiopterin + NADPH + H+ (R11765, EC 1.5.1.3). Catalysed by dihydrofolate reductase: SHK19_09665.
- THF-polyglutamate <=> THF-polyglutamate. ATP + THF-polyglutamate(n) + L-Glutamate <=> ADP + Orthophosphate + THF-polyglutamate(n+1) (R04241, EC 6.3.2.17). Catalysed by dihydrofolate synthase / folylpolyglutamate synthase: SHK19_05085, SHK19_06055.

Modules complete in this genome
- Tetrahydrofolate biosynthesis, GTP => THF (M00126)
- Adenine ribonucleotide biosynthesis, IMP => ADP,ATP (M00049)
- Pyrimidine ribonucleotide biosynthesis, UMP => UDP/UTP,CDP/CTP (M00052)
- NAD biosynthesis, aspartate => quinolinate => NAD (M00115)
- Glutathione biosynthesis, glutamate => glutathione (M00118)
- Coenzyme A biosynthesis, pantothenate => CoA (M00120)
- Biotin biosynthesis, pimeloyl-ACP/CoA => biotin (M00123)
- Siroheme biosynthesis, glutamyl-tRNA => siroheme (M00846)
- Lipoic acid biosynthesis, plants and bacteria, octanoyl-ACP => dihydrolipoyl-E2/H (M00881)
- Heme biosynthesis, bacteria, glutamyl-tRNA => coproporphyrin III => heme (M00926)
- Pyridoxal phosphate biosynthesis, R5P + glyceraldehyde-3P + glutamine => pyridoxal-P (M00916)
